A KEGG organism pathway
Organism: Diaphorobacter sp. JS3050 (Prokaryotes > Bacteria > Betaproteobacteria > Diaphorobacter)
Projected from a reference pathway through KEGG orthologs, so not all of it need apply to this organism.
Only part of this genome's gene assignments is listed here.

Genes
  ligA (HND92_09240): DNA ligase (NAD+) [K01972; EC 6.5.1.2]
  dnaB (HND92_14125): replicative DNA helicase [K02314; EC 5.6.2.3]
  polA (HND92_14650): DNA polymerase I [K02335; EC 2.7.7.7]
  dnaE (HND92_10865): DNA polymerase III subunit alpha [K02337; EC 2.7.7.7]
  HND92_00080: 3'-5' exonuclease [K02342; EC 2.7.7.7]
  dnaX (HND92_08350): DNA polymerase III subunit gamma/tau [K02343; EC 2.7.7.7]
  rnhA (HND92_11255): ribonuclease HI [K03469; EC 3.1.26.4]
  rnhB (HND92_07250): ribonuclease HII [K03470; EC 3.1.26.4]

This pathway is DNA replication - Diaphorobacter sp. JS3050.
KEGG pathway dij03030
Class: Genetic Information Processing > Replication and repair

A complex network of interacting proteins and enzymes is required for DNA replication. Generally, DNA replication follows a multistep enzymatic pathway. At the DNA replication fork, a DNA helicase (DnaB or MCM complex) precedes the DNA synthetic machinery and unwinds the duplex parental DNA in cooperation with the SSB or RPA. On the leading strand, replication occurs continuously in a 5 to 3 direction, whereas on the lagging strand, DNA replication occurs discontinuously by synthesis and joining of short Okazaki fragments. In prokaryotes, the leading strand replication apparatus consists of a DNA polymerase (pol III core), a sliding clamp (beta), and a clamp loader (gamma delta complex). The DNA primase (DnaG) is needed to form RNA primers. Normally, during replication of the lagging-strand DNA template, an RNA primer is removed either by an RNase H or by the 5 to 3 exonuclease activity of DNA pol I, and the DNA ligase joins the Okazaki fragments. In eukaryotes, three DNA polymerases (alpha, delta, and epsilon) have been identified. DNA primase forms a permanent complex with DNA polymerase alpha. PCNA and RFC function as a clamp and a clamp loader. FEN 1 and RNase H1 remove the RNA from the Okazaki fragments and DNA ligase I joins the DNA.
